# Selenocompound metabolism - Chryseobacterium sp. D764
KEGG pathway chrd00450
Organism: Chryseobacterium sp. D764 (Prokaryotes > Bacteria > Bacteroidota > Chryseobacterium)
Derived from the reference map by orthology, which does not show that the pathway is active here.
Only part of this genome's gene assignments is listed here.
Class: Metabolism > Metabolism of other amino acids

Reactions:
  L-Selenocysteine => L-Alanine + Hydrogen selenide. L-Selenocysteine + Reduced acceptor <=> Hydrogen selenide + L-Alanine + Acceptor (R03599, EC 4.4.1.16). Catalysed by cysteine desulfurase / selenocysteine lyase: KYG33_15625.
  Selenate => Adenylyl selenate. ATP + Selenate <=> Diphosphate + Adenylyl selenate (R04929, EC 2.7.7.4). Catalysed by sulfate adenylyltransferase subunit 2: cysD (KYG33_03955).
  Se-Methyl-L-selenocysteine => Methaneselenol. Se-Methyl-L-selenocysteine + H2O <=> Pyruvate + Ammonia + Methaneselenol (R09366, EC 4.4.1.1). Catalysed by cystathionine gamma-lyase: KYG33_09310.
  L-Selenocystathionine => Selenohomocysteine. L-Selenocystathionine + H2O <=> Selenohomocysteine + Ammonia + Pyruvate (R04941, EC 4.4.1.13). Catalysed by cysteine-S-conjugate beta-lyase: KYG33_07215.
  Selenohomocysteine => L-Selenomethionine. Selenohomocysteine + 5-Methyltetrahydropteroyltri-L-glutamate <=> L-Selenomethionine + Tetrahydropteroyltri-L-glutamate (R09365, EC 2.1.1.13, 2.1.1.14). Catalysed by 5-methyltetrahydrofolate--homocysteine methyltransferase: metH (KYG33_17395); 5-methyltetrahydropteroyltriglutamate--homocysteine methyltransferase: metE (KYG33_01585).
  L-Selenomethionine => Methaneselenol. L-Selenomethionine + H2O <=> Methaneselenol + Ammonia + 2-Oxobutanoate (R04770, EC 4.4.1.1). Catalysed by cystathionine gamma-lyase: KYG33_09310.
  L-Selenomethionine => Selenomethionyl-tRNA(Met). ATP + L-Selenomethionine + tRNA(Met) <=> AMP + Diphosphate + Selenomethionyl-tRNA(Met) (R04773, EC 6.1.1.10). Catalysed by methionyl-tRNA synthetase: metG (KYG33_00085).
